Skeletal Muscle ['T1(81358)'] (ACabbia/tissueModels-distance): genome-scale metabolic model of an organism or community that the file does not name
File SKM_UT_07.xml in the GitHub repository ACabbia/tissueModels-distance.

The model has 3314 reactions, 2452 metabolites and 1218 genes. Metabolites by compartment: cytoplasm 724, mitochondrion 581, peroxisome 315, extracellular space 296, endoplasmic reticulum 231, Golgi apparatus 130, lysosome 114, nucleus 60, mitochondrial intermembrane space 1.
The model file names no subsystems; reactions are grouped by the subsystem or pathway that their identifiers have in BiGG, VMH, KEGG or MetaCyc, so a group may be only a fragment of its pathway.

Subsystems (reactions, genes):
- Transport, extracellular: 604, 143
- Fatty acid oxidation: 437, 64
- Reactions with no subsystem: 248, 181
- Exchange and demand reactions: 146, 0
- Exchange/demand reaction: 127, 0
- Transport, Mitochondrial: 101, 27
- EICOSANOID METABOLISM: 92, 44
- Transport, Peroxisomal: 83, 9
- Carnitine shuttle: 80, 6
- Nucleotides: 65, 30
- Transport, Endoplasmic Reticular: 63, 7
- Keratan sulfate degradation: 60, 10
- Keratan sulfate biosynthesis: 59, 21
- Transport: 49, 21
- N-Glycan biosynthesis: 48, 18
- Nucleotide Salvage Pathway: 46, 72
- Inositol phosphate metabolism: 32, 55
- Valine, leucine, and isoleucine metabolism: 30, 35
- Sphingolipid metabolism: 29, 31
- Bile acid synthesis: 29, 25
- Fatty acid activation: 28, 8
- Transport, Lysosomal: 28, 23
- Drug metabolism: 28, 14
- Cholesterol metabolism: 26, 15
- Glycolysis / Gluconeogenesis: 24, 50
- Glycerophospholipid metabolism: 24, 50
- Transport, Golgi Apparatus: 24, 6
- Tyrosine metabolism: 23, 28
- Alternate Carbon Metabolism: 22, 44
- Bile Acid Biosynthesis: 22, 13
- Transport, Nuclear: 22, 0
- Glycosylphosphatidylinositol (GPI)-anchor biosynthesis: 21, 18
- Cofactor and Prosthetic Group Biosynthesis: 20, 22
- Fatty Acid Metabolism: 18, 9
- ANDROGEN AND ESTROGEN SYNTHESIS AND METABOLISM: 18, 5
- Cysteine Metabolism: 17, 12
- Aminosugar metabolism: 16, 19
- Citric Acid Cycle: 16, 24
- Starch and sucrose metabolism: 15, 19
- Ubiquinone Biosynthesis: 14, 4
- Arginine and proline metabolism: 14, 11
- Arachidonic acid metabolism: 14, 9
- Pyruvate metabolism: 13, 35
- Fatty acid oxidation, peroxisome: 13, 7
- N-Glycan Degradation: 12, 11
- Fatty acid elongation: 12, 7
- Fructose and mannose metabolism: 12, 17
- Folate Metabolism: 12, 16
- PHOSPHATIDYLINOSITOL PHOSPHATE METABOLISM: 12, 12
- Fatty acid synthesis: 11, 10
- Purine and Pyrimidine Biosynthesis: 10, 12
- beta-Alanine metabolism: 9, 18
- Triacylglycerol Synthesis: 9, 24
- Alanine and Aspartate Metabolism: 9, 11
- Urea cycle/amino group metabolism: 9, 13
- Pentose phosphate pathway: 9, 10
- NAD Metabolism: 9, 9
- VITAMIN A METABOLISM: 9, 13
- Tryptophan metabolism: 8, 15
- Oxidative Phosphorylation: 8, 100
- TETRAHYDROBIOPTERIN METABOLISM: 8, 6
- Pyrimidine catabolism: 7, 8
- Taurine and hypotaurine metabolism: 7, 5
- Pentose and glucuronate interconversions: 7, 4
- Blood Group Biosynthesis: 7, 5
- ROS Detoxification: 7, 4
- O-Glycan biosynthesis: 7, 20
- COA SYNTHESIS: 7, 9
- Pyrimidine synthesis: 7, 6
- Propanoate metabolism: 6, 16
- Lysine metabolism: 6, 6
- Methionine and cysteine metabolism: 6, 12
- Steroid biosynthesis: 6, 7
- Cell Envelope Biosynthesis: 6, 12
- Glutathione metabolism: 6, 10
- Steroid Metabolism: 6, 9
- Purine catabolism: 6, 12
- Glutamate metabolism: 5, 7
- Purine metabolism: 5, 7
- Methylglyoxal Metabolism: 5, 6
- Pyrimidine metabolism: 5, 4
- Heme Biosynthesis: 5, 3
- Hyaluronan metabolism: 5, 7
- Phenylalanine metabolism: 5, 11
- Nucleotide interconversion: 5, 8
- Xenobiotics metabolism: 5, 1
- Glycine, serine and threonine metabolism: 4, 6
- Limonene and pinene degradation: 4, 5
- Glyoxylate and dicarboxylate metabolism: 4, 9
- Histidine metabolism: 4, 12
- Vitamin B6 metabolism: 4, 1
- UREA CYCLE: 4, 2
- Squalene and cholesterol synthesis: 4, 4
- Butanoate metabolism: 3, 9
- R Group Synthesis: 3, 0
- Ascorbate and aldarate metabolism: 3, 3
- Tyrosine, Tryptophan, and Phenylalanine Metabolism: 3, 3
- Tetrahydrobiopterin: 3, 3
- CoA Catabolism: 3, 8
- Heparan sulfate degradation: 3, 1
- Glycosphingolipid metabolism: 3, 1
- Membrane Lipid Metabolism: 2, 3
- Aminosugars metabolism: 2, 2
- Heme Degradation: 2, 4
- Galactose metabolism: 2, 3
- Glycine and Serine Metabolism: 2, 1
- C5-Branched dibasic acid metabolism: 2, 3
- Anaplerotic Reactions: 2, 3
- Methionine Metabolism: 2, 4
- Vitamin D: 2, 0
- VITAMIN D METABOLISM: 2, 1
- LINOLEATE METABOLISM: 2, 1
- Murein Recycling: 1, 1
- Vitamin B2 metabolism: 1, 4
- Nucleotide Metabolism: 1, 2
- Polyprenyl Metabolism: 1, 0
- Methane metabolism: 1, 1
- Proline Metabolism: 1, 0
- Glyoxylate Metabolism: 1, 1
- Nitrogen metabolism: 1, 10
- Tyr, Phe, Trp Biosynthesis: 1, 1
- CoA Biosynthesis: 1, 1
- Redox Metabolism: 1, 2
- Alternate Carbon and Nitrogen source, Dipeptide Metabolism: 1, 1
- Porphyrin and chlorophyll metabolism: 1, 1
- Transport, Glycosomal: 1, 0
- D-Alanine metabolism: 1, 2